A KEGG organism pathway
Organism: Synechococcus sp. NB0720_010 (Prokaryotes > Bacteria > Cyanobacteriota > Synechococcus)
Projected from a reference pathway through KEGG orthologs, so not all of it need apply to this organism.
Only part of this genome's gene assignments is listed here.

Genes
- htpG (LY254_01970): molecular chaperone HtpG [K04079]

The pathway described above: Protein processing in endoplasmic reticulum - Synechococcus sp. NB0720_010
KEGG pathway syno04141
Class: Genetic Information Processing > Folding, sorting and degradation

The endoplasmic reticulum (ER) is a subcellular organelle where proteins are folded with the help of lumenal chaperones. Newly synthesized peptides enter the ER via the sec61 pore and are glycosylated. Correctly folded proteins are packaged into transport vesicles that shuttle them to the Golgi complex. Misfolded proteins are retained within the ER lumen in complex with molecular chaperones. Proteins that are terminally misfolded bind to BiP and are directed toward degradation through the proteasome in a process called ER-associated degradation (ERAD). Accumulation of misfolded proteins in the ER causes ER stress and activates a signaling pathway called the unfolded protein response (UPR). In certain severe situations, however, the protective mechanisms activated by the UPR are not sufficient to restore normal ER function and cells die by apoptosis.
